One subsystem of AGORA2 Lactobacillus reuteri MM4 1A, a genome-scale metabolic model of Lactobacillus reuteri MM4 1A, version 2.01: 5 reactions and 6 genes.
Reactions are grouped by the subsystem they have in other AGORA2 strains.

reaction | equation | compartment | EC | gene rule | PMID
pyruvatethiamin diphosphate acetaldehydetransferase | H+ + Pyruvate + Thiamine diphosphate → CO2 + Hydroxy ethyl Thiamin diphosphate | cytoplasm | 2.2.1.6 | (548485.3.peg.1025 and 548485.3.peg.1026) or 548485.3.peg.17 | -
3 hydroxyisobutyrate dehydrogenase | 3-hydroxy-2-methylpropanoate + NAD+ → 2-methyl-3-oxopropanoate + H+ + NADH | cytoplasm | 1.1.1.31 | 548485.3.peg.47 | -
Lipoamide synthase | S-Acetyldihydrolipoamide + Thiamine diphosphate → Hydroxy ethyl Thiamin diphosphate + lipoamide | cytoplasm | 1.2.4.1 | 548485.3.peg.1025 and 548485.3.peg.1026 | -
2-Methylacetyl-CoA thiolase | 2-methylacetoacetyl-CoA(4-) + CoA → Acetyl-CoA + Propanoyl-CoA | cytoplasm | 2.3.1.16 | 548485.3.peg.288 | -
methylmalonate-semialdehyde dehydrogenase (propanol) | CoA + NAD+ + Propanal → H+ + NADH + Propanoyl-CoA | cytoplasm | 1.2.1.27 | 548485.3.peg.105 | -

Subsystem: Valine, leucine, and isoleucine metabolism